Nicotinate and nicotinamide metabolism in an organism or community that the file does not name
Subsystem of iCBI665 (maranasgroup/iCTH669), a genome-scale metabolic model of an organism or community that the file does not name. It holds 3 reactions and 2 genes.
The model file names no subsystems; reactions are grouped by the subsystem or pathway that their identifiers have in BiGG, VMH, KEGG or MetaCyc, so a group may be only a fragment of its pathway.

1. Nicotinate nucleotide adenylyltransferase (NNAT), EC 2.7.7.18
   ATP + Nicotinate ribonucleotide => Deamido NAD + PPi  (cytosol_0)
   Genes: CLO1313_RS05180_CDS_1 [CLO1313_RS05180]

2. L-aspartate oxidase (ASPO2), EC 1.4.1.21
   L Aspartate + NAD => H plus + Iminoaspartate + NADH  (cytosol_0)
   Genes: CLO1313_RS15335_CDS_1 [CLO1313_RS15335]

3. L-aspartate oxidase (nadp) (ASPO2y), EC 1.4.1.21
   L Aspartate + NADP => H plus + Iminoaspartate + NADPH  (cytosol_0)
   Genes: CLO1313_RS15335_CDS_1 [CLO1313_RS15335]

Genes: CLO1313_RS05180_CDS_1, CLO1313_RS15335_CDS_1